Galactose metabolism in Chlamydia trachomatis serovar G (strain G/9301)
Subsystem of Path2Models BMID000000142752, a genome-scale metabolic model of Chlamydia trachomatis serovar G (strain G/9301). It holds 5 reactions and 2 genes.
The model assigns no subsystems; reactions are grouped by the KEGG pathway of their KEGG reaction, so a group may be only a fragment of its pathway. Arrows are two-way because the pipeline did not curate directions.

1. ATP:D-tagatose-6-phosphate 1-phosphotransferase, EC 2.7.1.11, 2.7.1.144, 2.7.1.145, 2.7.1.56
   H(+) + D-tagatose 1,6-bisphosphate + ADP <=> ATP + D-tagatofuranose 6-phosphate(2-)  (intracellular)
   Genes: CTG9301_01055

2. CTP:D-Tagatose 6-phosphate 1-phosphotransferase, EC 2.7.1.11
   2 H(+) + D-tagatose 1,6-bisphosphate + CDP <=> CTP(3-) + D-tagatofuranose 6-phosphate(2-)  (intracellular)
   Genes: CTG9301_01055

3. UTP:D-Tagatose 6-phosphate 1-phosphotransferase, EC 2.7.1.11
   2 H(+) + D-tagatose 1,6-bisphosphate + UDP <=> UTP (3-) + D-tagatofuranose 6-phosphate(2-)  (intracellular)
   Genes: CTG9301_01055

4. ITP:D-Tagatose 6-phosphate 1-phosphotransferase, EC 2.7.1.11
   2 H(+) + D-tagatose 1,6-bisphosphate + IDP <=> ITP(3-) + D-tagatofuranose 6-phosphate(2-)  (intracellular)
   Genes: CTG9301_01055

5. alpha-D-Glucose 1-phosphate 1,6-phosphomutase, EC 5.4.2.10, 5.4.2.2, 5.4.2.5, 5.4.2.6, 5.4.2.8
   alpha-D-glucose 6-phosphate(2-) <=> alpha-D-glucose 1-phosphate(2-)  (intracellular)
   Genes: MetaCyc_GJU4_309_MONOMER

Genes: CTG9301_01055, MetaCyc_GJU4_309_MONOMER